One subsystem of Path2Models BMID000000141319, a genome-scale metabolic model of Staphylococcus aureus (strain Newman): 14 reactions and 19 genes.
The model assigns no subsystems; reactions are grouped by the KEGG pathway of their KEGG reaction, so a group may be only a fragment of its pathway. Arrows are two-way because the pipeline did not curate directions.

1. acetyl-CoA:acetoacetyl-CoA C-acetyltransferase (thioester-hydrolysing, carboxymethyl-forming), EC 2.3.3.10, 4.1.3.5
   H(+) + CoA + (3S)-3-hydroxy-3-methylglutaryl-CoA(5-) <-> acetoacetyl-CoA(4-) + H2O + acetyl-CoA(4-)  (intracellular)
   Genes: NWMN_2446
   KEGG R01978

2. (S)-3-Hydroxybutanoyl-CoA:NAD+ oxidoreductase, EC 1.1.1.157, 1.1.1.211, 1.1.1.35
   H(+) + NADH(2-) + acetoacetyl-CoA(4-) <-> (S)-3-hydroxybutanoyl-CoA(4-) + NAD(+)  (intracellular)
   Genes: NWMN_0168
   KEGG R01975

3. (S)-3-Hydroxybutanoyl-CoA:NADP+ oxidoreductase, EC 1.1.1.157, 1.1.1.35
   H(+) + acetoacetyl-CoA(4-) + NADPH <-> (S)-3-hydroxybutanoyl-CoA(4-) + NADP(+)  (intracellular)
   Genes: NWMN_0168
   KEGG R01976

4. butanal:NAD+ oxidoreductase (CoA-acylating), EC 1.2.1.10, 1.2.1.57
   H(+) + NADH(2-) + butanoyl-CoA <-> butanal + CoA + NAD(+)  (intracellular)
   Genes: NWMN_0094
   KEGG R01172

5. (R,R)-Butane-2,3-diol:NAD+ oxidoreductase, EC 1.1.1.4
   H(+) + NADH(2-) + (R)-acetoin <-> (R,R)-butane-2,3-diol + NAD(+)  (intracellular)
   Genes: NWMN_0071
   KEGG R02946

6. (R)-Acetoin:NAD+ oxidoreductase, EC 1.1.1.303, 1.1.1.4, 1.1.1.5
   H(+) + NADH(2-) + butane-2,3-dione <-> (R)-acetoin + NAD(+)  (intracellular)
   Genes: NWMN_0071
   KEGG R02855

7. 2-Acetolactate carboxy-lyase, EC 4.1.1.5
   H(+) + 2-acetyllactate <-> CO(2) + (R)-acetoin  (intracellular)
   Genes: NWMN_2110 or NWMN_2498
   KEGG R02947, R02948

8. pyruvate:pyruvate acetaldehydetransferase (decarboxylating), EC 2.2.1.6, 4.1.3.18
   H(+) + 2 pyruvate <-> CO(2) + 2-acetyllactate  (intracellular)
   Genes: NWMN_1961 or NWMN_2111
   KEGG R00006, R00226

9. pyruvate:ferredoxin 2-oxidoreductase (CoA-acetylating), EC 1.2.7.-, 1.2.7.1
   H(+) + CO(2) + reduced ferredoxin + acetyl-CoA(4-) <-> CoA + oxidized ferredoxin + pyruvate  (intracellular)
   Genes: NWMN_0162 or NWMN_0959 or NWMN_0960 or NWMN_0961 or NWMN_0962 or NWMN_1424
   KEGG R01196

10. Acetyl-CoA:formate C-acetyltransferase, EC 1.97.1.4, 2.3.1.54
   CoA + pyruvate <-> acetyl-CoA(4-) + formate  (intracellular)
   Genes: NWMN_0162 or NWMN_0959 or NWMN_0960 or NWMN_0961 or NWMN_0962 or NWMN_1424
   KEGG R00212

11. Acetyl-CoA:acetyl-CoA C-acetyltransferase, EC 2.3.1.16, 2.3.1.9
   CoA + acetoacetyl-CoA(4-) <-> 2 acetyl-CoA(4-)  (intracellular)
   Genes: NWMN_0346
   KEGG R00238

12. 4-aminobutyrate transaminase (pyruvate dependent), EC 2.6.1.-, 2.6.1.96
   4-oxobutanoate + L-alanine zwitterion <-> 4-aminobutanoate + pyruvate  (intracellular)
   Genes: NWMN_2501
   KEGG R10178

13. 4-aminobutanoate:2-oxoglutarate aminotransferase, EC 2.6.1.19
   4-oxobutanoate + L-glutamate <-> 4-aminobutanoate + 2-oxoglutarate  (intracellular)
   Genes: NWMN_2501
   KEGG R01648

14. Succinate:ubiquinone oxidoreductase, EC 1.3.5.1
   succinate(2-) + Ubiquinone <-> Ubiquinol + fumarate(2-)  (intracellular)
   Genes: NWMN_1060 or NWMN_1061 or NWMN_1062
   KEGG R02164

Genes: NWMN_0168, NWMN_0346, NWMN_2446, NWMN_2501, NWMN_1961, NWMN_2111, NWMN_0162, NWMN_0959, NWMN_0960, NWMN_0961, NWMN_0962, NWMN_1424, NWMN_0094, NWMN_2110, NWMN_2498, NWMN_0071, NWMN_1060, NWMN_1061, NWMN_1062

Subsystem: Butanoate metabolism